AGORA2 Enterococcus faecium 7330381 1: Reactions with no subsystem
Organism: Enterococcus faecium 7330381 1
6 reactions and 6 genes.

1. ATP synthase (four protons for one ATP) (ATPS4), EC 3.6.3.14
   ADP [cytosol] + 4 H+ [extracellular space] + phosphate [cytosol] -> ATP [cytosol] + H2O [cytosol] + 3 H+ [cytosol]
   Genes: SE5_RS07840 and SE5_RS07835 and unknown gene and SE5_RS07820 and unknown gene and SE5_RS07830 and unknown genes and SE5_RS07825
   MetaNetX MNXR81785

2. frdo (FRDO), EC 1.18.1.2
   Reduced ferredoxin + NADP+ -> Oxidized ferredoxin + H+ + NADPH  (cytosol)

3. NADH dehydrogenase (menaquinone-8 & 0 protons) (NADH10), EC 1.6.5.3
   H+ + Menaquinone 8 + NADH -> Menaquinol 8 + NAD+  (cytosol)
   Genes: SE5_RS09560
   MetaNetX MNXR83428

4. NADH dehydrogenase (ubiquinone-8 ) (NADH5), EC 1.6.5.3
   H+ + NADH + Ubiquinone-8 -> NAD+ + Ubiquinol-8  (cytosol)
   Genes: SE5_RS09560
   MetaNetX MNXR83430

5. NADH dehydrogenase (demethylmenaquinone-8 & 0 protons) (NADH9), EC 1.6.5.3
   2-Demethylmenaquinone 8 + H+ + NADH -> 2-Demethylmenaquinol 8 + NAD+  (cytosol)
   Genes: SE5_RS09560
   MetaNetX MNXR26765

6. bio1
   0.0079397 10-Formyltetrahydrofolate + 0.0079397 2-Demethylmenaquinone 8 + 0.0079397 5-Methyltetrahydrofolate + 0.0079397 acyl carrier protein + 0.0018061 Peptidoglycan polymer (n subunits) + 0.0079397 Adenosylcobalamin + 0.0018061 Anteisoheptadecanoyllipoteichoic acid (n=24), linked, unsubstituted + 0.0018061 Anteisoheptadecanoyllipoteichoic acid (n=24), linked, N-acetyl-D-glucosamine + 0.0018061 Anteisoheptadecanoyllipoteichoic acid (n=24), linked, D-alanine substituted + 0.0018061 Anteisoheptadecanoyllipoteichoic acid (n=24), linked, glucose substituted + 0.26756 L-alanine + 0.0079397 S-Adenosyl-L-methionine + 0.1934 L-arginine + 0.14833 L-asparagine + 0.14833 L-aspartate + 41.2914 ATP + 0.0079397 calcium(2+) + 0.0079397 Chloride + 0.0085871 cardiolipin (tetraoctadecanoyl, n-C18:0) + 0.0085871 cardiolipin (14-methyl-hexadecanoyl, anteiso-C17) + 0.0085871 cardiolipin (15-methyl-hexadecanoyl, iso-C17) + 0.0079397 CoA + 0.0079397 Co2+ + 0.026124 CTP + 0.0079397 Cu2+ + 0.056954 L-cysteine + 0.016529 dATP + 0.010348 dCTP + 0.010348 dGTP + DNA replication + 0.016529 dTTP + 0.0079397 FAD + 0.0079397 Fe2+ + 0.0079397 Fe3+ + 0.261 L-glutamine + 0.261 L-glutamate + 0.40933 Glycine + 0.0018061 glycerol teichoic acid (n=45), linked, unsubstituted + 0.0018061 glycerol teichoic acid (n=45), linked, D-ala substituted + 0.0018061 glycerol teichoic acid (n=45), linked, glucose substituted + 0.0079397 Reduced glutathione + 0.042403 GTP + 41.257 H+ + 0.081948 L-histidine + 0.0018061 Isoheptadecanoyllipoteichoic acid (n=24), linked, unsubstituted + 0.0018061 Isoheptadecanoyllipoteichoic acid (n=24), linked, N-acetyl-D-glucosamine + 0.0018061 Isoheptadecanoyllipoteichoic acid (n=24), linked, D-alanine substituted + 0.0018061 Isoheptadecanoyllipoteichoic acid (n=24), linked, glucose substituted + 0.27043 L-isoleucine + 0.0079397 potassium + 0.34746 L-leucine + 0.3237 L-lysine + 0.1135 L-methionine + 0.0079397 magnesium + 0.0079397 Mn2+ + 0.0079397 Menaquinone 8 + 0.0079397 NAD+ + 0.0079397 NADP+ + 0.0085871 phosphatidylethanolamine (dioctadecanoyl, n-C18:0) + 0.0085871 Phosphatidylethanolamine (14-methyl-hexadecanoyl, anteiso-C17) + 0.0085871 Phosphatidylethanolamine (15-methyl-hexadecanoyl, iso-C17) + 0.0085871 Phosphatidylglycerol (dioctadecanoyl, n-C18:0) + 0.0085871 Phosphatidylglycerol (14-methyl-hexadecanoyl, anteiso-C17) + 0.0085871 Phosphatidylglycerol (15-methyl-hexadecanoyl, iso-C17) + 0.17619 L-phenylalanine + 0.0079397 Protoheme + 0.16103 L-proline + Protein biosynthesis + 0.0079397 Putrescine + 0.0079397 Pyridoxal 5-phosphate + 0.0079397 Ubiquinone-8 + 0.0079397 Riboflavin + RNA transcription + 0.21675 L-serine + 0.0079397 Siroheme + 0.0079397 sulfate + 0.0079397 Spermidine + 0.0018061 Stearoyllipoteichoic acid (n=24), linked, unsubstituted + 0.0018061 Stearoyllipoteichoic acid (n=24), linked, N-acetyl-D-glucosamine + 0.0018061 Stearoyllipoteichoic acid (n=24), linked, D-alanine substituted + 0.0018061 Stearoyllipoteichoic acid (n=24), linked, glucose substituted + 0.0018061 minor teichoic acid (acetylgalactosamine glucose phosphate, n=30) + 0.0079397 5,6,7,8-Tetrahydrofolate + 0.0079397 Thiamine diphosphate + 0.18684 L-threonine + 0.054496 L-tryptophan + 0.11104 L-tyrosine + 0.0018061 Undecaprenyl diphosphate + 0.028225 UTP + 0.30772 L-valine + 0.0079397 Zinc -> 0.0072242 Peptidoglycan polymer (n-1 subunits) + 41.257 ADP + 0.0079397 apoprotein + Produced biomass + 0.0079397 Cobinamide + 0.0079397 5,6-Dimethylbenzimidazole + 45.354 H2O + 41.2491 phosphate + 0.1849 Diphosphate  (cytosol)